One subsystem of model_Enovogranatense_root (Grupo-de-Diseno-de-Productos-y-Procesos/GEMs-E.-novogranatense), a genome-scale metabolic model of an organism or community that the file does not name: 4 reactions.
The model file names no subsystems; reactions are grouped by the subsystem or pathway that their identifiers have in BiGG, VMH, KEGG or MetaCyc, so a group may be only a fragment of its pathway.

- L-Alanine [cytosol] <-> L-Alanine [d0]. ALAtex, no gene assigned.
- L-Aspartate [cytosol] <-> L-Aspartate [d0]. ASPtex, no gene assigned.
- L-Aspartate [cytosol] <-> L-Aspartate [m0]. ASPtex, no gene assigned.
- L-Aspartate [cytosol] <-> L-Aspartate [compartment x0]. ASPtex, no gene assigned.

Subsystem: C4 photosynthetic carbon assimilation cycle, NAD-ME type